One subsystem of metaCycRxns (SysBioChalmers/RAVEN), a genome-scale metabolic model of an organism or community that the file does not name: 4 reactions.

1. RXN-2946
   ATP + Indoleacetate + L-Aspartate -> AMP + (2S)-2-[2-(1H-indol-3-yl)acetamido]butanedioate + PPi + H+

2. RXN-3184
   (2S)-2-[2-(1H-indol-3-yl)acetamido]butanedioate -> (2-oxindol-3-yl)acetyl-L-aspartate

3. RXN-3201
   (2-oxindol-3-yl)acetyl-L-aspartate -> (3-hydroxy-2-oxindol-3-yl)acetyl-L-aspartate

4. RXN-3202
   (3-hydroxy-2-oxindol-3-yl)acetyl-L-aspartate + UDP-glucose -> 3-(O-beta-glucosyl)-(2-oxindol-3-yl)acetyl-L-aspartate + H+ + UDP

Subsystem: indole-3-acetate inactivation III